Pyruvate metabolism in Leptotrichia goodfellowii DSM 19756
Subsystem of AGORA2 Leptotrichia goodfellowii DSM 19756, a genome-scale metabolic model of Leptotrichia goodfellowii DSM 19756, version 2.01. It holds 15 reactions and 18 genes.
Reactions are grouped by the subsystem they have in other AGORA2 strains.

1. acetaldehyde dehydrogenase (acetylating) (ACALD), EC 1.2.1.10
   Acetaldehyde + CoA + NAD+ <-> Acetyl-CoA + H+ + NADH  (cytoplasm)
   Genes: LEPGO_RS0110455

2. Acetyl-CoA:carbon-dioxide ligase (ADP-forming) (ACCOACL), EC 6.4.1.2
   Acetyl-CoA + Carboxybiotin-carboxyl-carrier protein -> Holocarboxylase (biotin covalent bound to Lys residue of apoC) + Malonyl-CoA  (cytoplasm)
   Genes: LEPGO_RS0103880 and LEPGO_RS0103875

3. Pyruvate-flavodoxin oxidoreductase (EC 1.2.7.-) (POR4), EC 1.2.7.1
   Acetyl-CoA + CO2 + Reduced ferredoxin <-> CoA + Oxidized ferredoxin + H+ + Pyruvate  (cytoplasm)
   Genes: LEPGO_RS0101420

4. D-Lactate Dehydrogenase (LDH_D), EC 1.1.1.28
   D-lactate + NAD+ <-> H+ + NADH + Pyruvate  (cytoplasm)
   Genes: LEPGO_RS0107540

5. pyruvate formate lyase (PFL), EC 2.3.1.54
   CoA + Pyruvate -> Acetyl-CoA + Formate  (cytoplasm)
   Genes: LEPGO_RS0103140 or LEPGO_RS0100460 or LEPGO_RS0109065 or LEPGO_RS0103145 or LEPGO_RS0109060

6. phosphotransacetylase (PTAr), EC 2.3.1.8
   Acetyl-CoA + phosphate <-> Acetyl phosphate + CoA  (cytoplasm)
   Genes: LEPGO_RS0110470

7. acetate kinase (ACKr), EC 2.7.2.1
   Acetate + ATP <-> Acetyl phosphate + ADP  (cytoplasm)
   Genes: LEPGO_RS0110465

8. alcohol dehydrogenase (glycerol) (ALCD19), EC 1.1.1.1
   D-Glyceraldehyde + H+ + NADH <-> Glycerol + NAD+  (cytoplasm)
   Genes: LEPGO_RS0110455 or LEPGO_RS0107445

9. alcohol dehydrogenase (butanol) (ALCD4), EC 1.1.1.-
   butanol + NAD+ <-> Butanal + H+ + NADH  (cytoplasm)
   Genes: LEPGO_RS0101250 and unknown gene

10. Hydroxyacylglutathione Hydrolase (GLYOX), EC 3.1.2.6
   H2O + (R)-S-lactoylglutathionate(1-) -> Reduced glutathione + H+ + D-lactate  (cytoplasm)
   Genes: LEPGO_RS0107800

11. D-Lactate dehydrogenase irreversible (D_LACD), EC 1.1.2.4, 1.1.2.5
   2 Ferricytochrome c + D-lactate -> 2 Ferrocytochrome C + 2 H+ + Pyruvate  (cytoplasm)
   Genes: LEPGO_RS0107540

12. D-lactate dehydrogenase (LDH_D2), EC 1.1.2.4
   D-lactate + Ubiquinone-8 -> Pyruvate + Ubiquinol-8  (cytoplasm)
   Genes: LEPGO_RS0107540

13. Lactaldehyde Dehydrogenase (LCADi), EC 1.2.1.22
   H2O + (S)-lactaldehyde + NAD+ -> 2 H+ + L-lactate + NADH  (cytoplasm)
   Genes: LEPGO_RS0106075

14. phosphoenolpyruvate carboxylase, reversible (PPCr), EC 4.1.1.31
   H+ + Oxaloacetate + phosphate <-> CO2 + H2O + Phosphoenolpyruvate  (cytoplasm)
   Genes: LEPGO_RS0109665

15. Dihydroxyacetone phosphotransferase (DHAPT), EC 2.7.1.121
   glycerone + Phosphoenolpyruvate -> Dihydroxyacetone phosphate + Pyruvate  (cytoplasm)
   Genes: LEPGO_RS0104525 or LEPGO_RS0104525

Genes: LEPGO_RS0110455, LEPGO_RS0103880, LEPGO_RS0103875, LEPGO_RS0110465, LEPGO_RS0107445, LEPGO_RS0101250, LEPGO_RS0104525, LEPGO_RS0107540, LEPGO_RS0107800, LEPGO_RS0106075, LEPGO_RS0103140, LEPGO_RS0100460, LEPGO_RS0109065, LEPGO_RS0103145, LEPGO_RS0109060, LEPGO_RS0101420, LEPGO_RS0109665, LEPGO_RS0110470